One subsystem of Path2Models BMID000000140535, a genome-scale metabolic model of Thermotoga maritima (strain ATCC 43589 / MSB8 / DSM 3109 / JCM 10099): 19 reactions and 29 genes.
The model assigns no subsystems; reactions are grouped by the KEGG pathway of their KEGG reaction, so a group may be only a fragment of its pathway. Arrows are two-way because the pipeline did not curate directions.

1. oxalosuccinate carboxy-lyase (2-oxoglutarate-forming), EC 1.1.1.41, 1.1.1.42, 4.1.1.-
   H(+) + oxalatosuccinate(3-) <-> CO(2) + 2-oxoglutarate  (intracellular)
   Genes: TM1148

2. 2-oxoglutarate:ferredoxin oxidoreductase (decarboxylating), EC 1.2.7.3
   2 H(+) + CO(2) + 2 reduced ferredoxin + succinyl-CoA(5-) <-> CoA + 2 oxidized ferredoxin + 2-oxoglutarate  (intracellular)
   Genes: TM0405 or TM0406 or TM0878 or TM0879 or TM1164 or TM1165 or TM1758 or TM1759 or TM0381

3. Isocitrate:NAD+ oxidoreductase (decarboxylating), EC 1.1.1.286, 1.1.1.41
   NAD(+) + isocitrate(3-) <-> NADH(2-) + CO(2) + 2-oxoglutarate  (intracellular)
   Genes: TM1148

4. R00621, EC 1.2.4.2
   2 H(+) + 2-oxoglutarate + Thiamine diphosphate <-> CO(2) + 3-Carboxy-1-hydroxypropyl-ThPP  (intracellular)
   Genes: TM0381 or TM0405 or TM0406 or TM0878 or TM0879 or TM1164 or TM1165 or TM1758 or TM1759

5. R03316, EC 1.2.4.2
   [Dihydrolipoyllysine-residue succinyltransferase] S-succinyldihydrolipoyllysine + Thiamine diphosphate <-> 3-Carboxy-1-hydroxypropyl-ThPP + Enzyme N6-(lipoyl)lysine  (intracellular)
   Genes: TM0381 or TM0405 or TM0406 or TM0878 or TM0879 or TM1164 or TM1165 or TM1758 or TM1759

6. enzyme N6-(dihydrolipoyl)lysine:NAD+ oxidoreductase, EC 1.8.1.4
   H(+) + NADH(2-) + Enzyme N6-(lipoyl)lysine <-> dihydrolipoylprotein + NAD(+)  (intracellular)
   Genes: TM0381 or TM0405 or TM0406 or TM0878 or TM0879 or TM1164 or TM1165 or TM1758 or TM1759 or TM0015 or TM0016 or TM0017 or TM0018

7. succinyl-CoA:enzyme N6-(dihydrolipoyl)lysine S-succinyltransferase, EC 2.3.1.61
   dihydrolipoylprotein + succinyl-CoA(5-) <-> CoA + [Dihydrolipoyllysine-residue succinyltransferase] S-succinyldihydrolipoyllysine  (intracellular)
   Genes: TM0381 or TM0405 or TM0406 or TM0878 or TM0879 or TM1164 or TM1165 or TM1758 or TM1759

8. acetyl-CoA:enzyme N6-(dihydrolipoyl)lysine S-acetyltransferase, EC 2.3.1.12
   dihydrolipoylprotein + acetyl-CoA(4-) <-> CoA + [Dihydrolipoyllysine-residue acetyltransferase] S-acetyldihydrolipoyllysine  (intracellular)
   Genes: TM0381 or TM0015 or TM0016 or TM0017 or TM0018

9. R03270, EC 1.2.4.1
   H(+) + [Dihydrolipoyllysine-residue acetyltransferase] S-acetyldihydrolipoyllysine + Thiamine diphosphate <-> 2-Hydroxyethyl-ThPP + Enzyme N6-(lipoyl)lysine  (intracellular)
   Genes: TM0381 or TM0015 or TM0016 or TM0017 or TM0018

10. pyruvate:thiamin diphosphate acetaldehydetransferase (decarboxylating), EC 1.2.4.1, 2.2.1.6, 4.1.1.1
   H(+) + H(+) + pyruvate + Thiamine diphosphate <-> CO(2) + 2-Hydroxyethyl-ThPP  (intracellular)
   Genes: TM0548 or TM0549 or TM0381 or TM0015 or TM0016 or TM0017 or TM0018

11. pyruvate:ferredoxin 2-oxidoreductase (CoA-acetylating), EC 1.2.7.-, 1.2.7.1
   H(+) + CO(2) + reduced ferredoxin + acetyl-CoA(4-) <-> CoA + oxidized ferredoxin + pyruvate  (intracellular)
   Genes: TM0015 or TM0016 or TM0017 or TM0018 or TM0381 or MetaCyc_GC6P_15_MONOMER or MetaCyc_GC6P_16_MONOMER or MetaCyc_GC6P_17_MONOMER or MetaCyc_GC6P_18_MONOMER

12. Pyruvate:carbon-dioxide ligase (ADP-forming), EC 6.4.1.1
   pyruvate + ATP + bicarbonate <-> H(+) + oxaloacetate + ADP + phosphate  (intracellular)
   Genes: TM0128 or TM0880

13. acetyl-CoA:oxaloacetate C-acetyltransferase (thioester-hydrolysing), EC 2.3.3.1, 2.3.3.3, 4.1.3.7
   H2O + acetyl-CoA(4-) + oxaloacetate <-> H(+) + CoA + citrate  (intracellular)
   Genes: TM0290 or MetaCyc_GC6P_303_MONOMER

14. acetyl-CoA:oxaloacetate C-acetyltransferase [(pro-S)-carboxymethyl-forming, ADP-phosphorylating], EC 2.3.3.8, 4.1.3.6
   CoA + citrate + ATP <-> acetyl-CoA(4-) + oxaloacetate + ADP + phosphate  (intracellular)
   Genes: TM0290

15. (S)-malate:NAD+ oxidoreductase, EC 1.1.1.299, 1.1.1.37, 1.1.1.38
   H(+) + NADH(2-) + oxaloacetate <-> NAD(+) + (S)-malate  (intracellular)
   Genes: MetaCyc_GC6P_566_MONOMER

16. (S)-malate hydro-lyase (fumarate-forming), EC 4.2.1.2
   H2O + fumarate(2-) <-> (S)-malate  (intracellular)
   Genes: TM0540 or TM0541 or MetaCyc_GC6P_459_MONOMER

17. ATP:oxaloacetate carboxy-lyase (transphosphorylating;phosphoenolpyruvate-forming), EC 4.1.1.49
   CO(2) + ADP + phosphoenolpyruvate <-> ATP + oxaloacetate  (intracellular)

18. citrate hydro-lyase (cis-aconitate-forming), EC 4.2.1.3, 4.2.1.4
   H2O + cis-aconitate(3-) <-> citrate  (intracellular)
   Genes: MetaCyc_GC6P_304_MONOMER

19. Isocitrate:NADP+ oxidoreductase, EC 1.1.1.42
   H(+) + oxalatosuccinate(3-) + NADPH <-> NADP(+) + isocitrate(3-)  (intracellular)
   Genes: TM1148

Subsystem: Citrate cycle (TCA cycle)